Fructose and mannose metabolism in Staphylococcus pseudintermedius HKU10 03
Subsystem of AGORA2 Staphylococcus pseudintermedius HKU10 03, a genome-scale metabolic model of Staphylococcus pseudintermedius HKU10 03, version 2.01. It holds 16 reactions and 25 genes.

1. ATP:erythritol 4-phosphotransferase
   ATP + Erythritol <=> ADP + D-Erythritol 4-phosphate  (cytosol)
   Genes: SPSINT_RS05255 or glpK [WP_014614030.1]

2. D-Fructose 1-Phosphate D-Glyceraldehyde-3-Phosphate-Lyase, EC 4.1.2.13
   D-Fructose 1-phosphate <=> Dihydroxyacetone phosphate + D-Glyceraldehyde  (cytosol)
   Genes: SPSINT_RS09150
   Rhea 30854; KEGG R02568; MetaNetX MNXR99460

3. Triokinase, EC 2.7.1.28
   ATP + D-Glyceraldehyde => ADP + Glyceraldehyde 3-phosphate + H+  (cytosol)
   Genes: SPSINT_RS02375 or WP_014613006.1 or P3U61_RS09625 [WP_014614516.1] or SPSINT_RS10680
   KEGG R01059; MetaNetX MNXR104940

4. Fructose-2, 6-Bisphosphate 2-Phosphatase, EC 3.1.3.46
   beta-D-fructofuranose 2,6-bisphosphate(4-) + H2O => D-Fructose 6-phosphate + phosphate  (cytosol)
   Genes: SPSINT_RS10535
   KEGG R02731; MetaNetX MNXR99466

5. ADP:D-fructose-6-phosphate 1-phosphotransferase
   ADP + D-Fructose 6-phosphate <=> AMP + D-Fructose 1,6-bisphosphate + H+  (cytosol)
   Genes: SPSINT_RS11545 or rbsK [WP_041614892.1]

6. ITP:D-fructose-6-phosphate 1-phosphotransferase
   D-Fructose 6-phosphate + ITP(3-) <=> D-Fructose 1,6-bisphosphate + H+ + IDP(3-)  (cytosol)
   Genes: SPSINT_RS01265 or SPSINT_RS01260 or WP_015728624.1

7. mannitol-1-phosphate 5-dehydrogenase, EC 1.1.1.17
   D-Mannitol 1-phosphate + NAD+ <=> D-Fructose 6-phosphate + H+ + NADH  (cytosol)
   Genes: (SPSINT_RS09295 or WP_015729469.1) or (WP_015729469.1 or SPSINT_RS09295)
   MetaNetX MNXR83262

8. Mannose-6-Phosphate Isomerase, EC 5.3.1.8
   D-Mannose 6-phosphate <=> D-Fructose 6-phosphate  (cytosol)
   Genes: WP_015729459.1 or SPSINT_RS09245
   KEGG R01819; MetaNetX MNXR101382

9. UTP:D-Fructose-6-Phosphate 1-Phosphotransferase
   D-Fructose 6-phosphate + UTP => D-Fructose 1,6-bisphosphate + H+ + UDP  (cytosol)
   Genes: WP_015728624.1 or SPSINT_RS01260 or SPSINT_RS01265
   MetaNetX MNXR105312

10. Fucokinase, EC 2.7.1.52
   ATP + L-fucose => ADP + L-Fucose 1-phosphate + H+  (cytosol)
   Genes: SPSINT_RS02165 or WP_015728728.1
   MetaNetX MNXR99595

11. Hexokinase (D-Mannose:ATP), EC 2.7.1.1, 2.7.1.7
   ATP + D-Mannose => ADP + H+ + D-Mannose 6-phosphate  (cytosol)
   Rhea 11031; KEGG R01326; MetaNetX MNXR95795

12. Phosphomannomutase, EC 5.4.2.8
   D-Mannose 1-phosphate <=> D-Mannose 6-phosphate  (cytosol)
   Genes: SPSINT_RS03860
   Rhea 11143; KEGG R01818; MetaNetX MNXR101729

13. salicylaldehyde:NAD+ oxidoreductase
   H2O + NAD+ + Salicylaldehyde <=> 2 H+ + NADH + Salicylic acid, o-Hydroxybenzoic acid  (cytosol)
   Genes: P3U61_RS06785 [WP_014613954.1] or SPSINT_RS05600

14. xylose isomerase, EC 5.3.1.5
   D-glucose <=> D-Fructose  (cytosol)
   Genes: P3U61_RS00395 [WP_015729784.1] or (P3U61_RS08950 [WP_014614399.1] or SPSINT_RS03355)
   MetaNetX MNXR93649

15. Hexokinase (D-Fructose:ATP), EC 2.7.1.1, 2.7.1.4
   ATP + D-Fructose => ADP + D-Fructose 6-phosphate + H+  (cytosol)
   KEGG R00867; MetaNetX MNXR100614

16. UTP:D-Tagatose 6-phosphate 1-phosphotransferase
   D-Tagatose 6-phosphate + UTP <=> H+ + D-Tagatose 1,6-biphosphate + UDP  (cytosol)
   Genes: SPSINT_RS01260 or WP_015728624.1 or SPSINT_RS01265

Genes: SPSINT_RS11545, rbsK, SPSINT_RS05255, glpK, SPSINT_RS09150, SPSINT_RS10535, SPSINT_RS02165, WP_015728728.1, SPSINT_RS01265, SPSINT_RS01260, WP_015728624.1, SPSINT_RS09295, WP_015729469.1, WP_015729459.1, SPSINT_RS09245, SPSINT_RS03860, P3U61_RS06785, SPSINT_RS05600, SPSINT_RS02375, WP_014613006.1, P3U61_RS09625, SPSINT_RS10680, P3U61_RS00395, P3U61_RS08950, SPSINT_RS03355